One subsystem of 2702.110 (emmamglass/Gardnerella_Pangenome), a genome-scale metabolic model of Gardnerella vaginalis: 3 reactions and 1 gene.
The model file names no subsystems; reactions are grouped by the subsystem or pathway that their identifiers have in BiGG, VMH, KEGG or MetaCyc, so a group may be only a fragment of its pathway.
Gene identifiers with a prefix, such as gvg:HMPREF0421_20796, appear to be sequence matches in KEGG and can belong to other species.

1. 1D-myo-Inositol 1-phosphate phosphohydrolase, EC 3.1.3.25
   Inositol 1-phosphate + H2O -> L-Inositol + Phosphate  (cytosol)
   Genes: gvg:HMPREF0421_20796

2. CDPdiacylglycerol:myo-inositol 3-phosphatidyltransferase, EC 2.7.8.11
   L-Inositol + CDP-diacylglycerol <-> 1-Phosphatidyl-myo-inositol + CMP + H+  (cytosol)

3. 1D-myo-Inositol 4-phosphate phosphohydrolase, EC 3.1.3.25
   Inositol 4-phosphate + H2O -> Phosphate + L-Inositol  (cytosol)
   Genes: gvg:HMPREF0421_20796

Subsystem: Inositol phosphate metabolism